# Cardiolipin Biosynthesis CL(14:0/16:1(9Z)/16:1(9Z)/18:1(11Z)) (SMP0096617, PW097640)

Organism: Drosophila melanogaster
Category: Metabolic

## Description
Cardiolipin (CL) is an important component of the inner mitochondrial membrane where it constitutes about 20% of the total lipid composition. It is essential for the optimal function of numerous enzymes that are involved in mitochondrial energy metabolism (Wikipedia). Cardiolipin biosynthesis occurs mainly in the mitochondria, but there also exists an alternative synthesis route for CDP-diacylglycerol that takes place in the endoplasmic reticulum. This second route may supplement this pathway. All membrane-localized enzymes are coloured dark green in the image. First, dihydroxyacetone phosphate (or glycerone phosphate) from glycolysis is used by the cytosolic enzyme glycerol-3-phosphate dehydrogenase [NAD(+)] to synthesize sn-glycerol 3-phosphate. Second, the mitochondrial outer membrane enzyme glycerol-3-phosphate acyltransferase esterifies an acyl-group to the sn-1 position of sn-glycerol 3-phosphate to form 1-acyl-sn-glycerol 3-phosphate (lysophosphatidic acid or LPA). Third, the enzyme 1-acyl-sn-glycerol-3-phosphate acyltransferase converts LPA into phosphatidic acid (PA or 1,2-diacyl-sn-glycerol 3-phosphate) by esterifying an acyl-group to the sn-2 position of the glycerol backbone. PA is then transferred to the inner mitochondrial membrane to continue cardiolipin synthesis. Fourth, magnesium-dependent phosphatidate cytidylyltransferase catalyzes the conversion of PA into CDP-diacylglycerol. Fifth, CDP-diacylglycerol--glycerol-3-phosphate 3-phosphatidyltransferase synthesizes phosphatidylglycerophosphate (PGP). Sixth, phosphatidylglycerophosphatase and protein-tyrosine phosphatase dephosphorylates PGP to form phosphatidylglycerol (PG). Last, cardiolipin synthase catalyzes the synthesis of cardiolipin by transferring a phosphatidyl group from a second CDP-diacylglycerol to PG. It requires a divalent metal cation cofactor.

## Steps
1. NADH + Dihydroxyacetone phosphate + Hydrogen Ion => NAD + Glycerol 3-phosphate; enzyme: Glycerol-3-phosphate dehydrogenase [NAD(+)], cytoplasmic (Gpdh)
2. Tetradecanoyl-CoA + Glycerol 3-phosphate => Coenzyme A + LPA(14:0/0:0); enzyme: BcDNA.GH07066 (mino)
3. LPA(14:0/0:0) + Palmitoleyl-CoA => Coenzyme A + PA(14:0/16:1(9Z)); enzyme: 1-acyl-sn-glycerol-3-phosphate acyltransferase (Agpat1)
4. Transport: PA(14:0/16:1(9Z)) [Mitochondrial Outer Membrane] => PA(14:0/16:1(9Z)) [Mitochondrial Inner Membrane]
5. Cytidine triphosphate + PA(14:0/16:1(9Z)) => CDP-DG(14:0/16:1(9Z)) + Pyrophosphate; enzyme: Phosphatidate cytidylyltransferase (CdsA-RA); EC 2.7.7.41
6. CDP-DG(14:0/16:1(9Z)) + Glycerol 3-phosphate => Cytidine monophosphate + PGP(14:0/16:1(9Z)); enzyme: CDP-diacylglycerol--glycerol-3-phosphate 3-phosphatidyltransferase (PL D); EC 2.7.8.5
7. Water + PGP(14:0/16:1(9Z)) => PG(14:0/16:1(9Z)) + Phosphate; enzyme: Phosphatidylglycerophosphatase and protein-tyrosine phosphatase 1 (PTPMT1)
8. PG(14:0/16:1(9Z)) + CDP-DG(16:1(9Z)/18:1(11Z)) => Cytidine monophosphate + CL(14:0/16:1(9Z)/16:1(9Z)/18:1(11Z)); enzyme: Probable cardiolipin synthase (CMP-forming) (CLS)

## Linked pathways
Glycolysis via Dihydroxyacetone phosphate

## Proteins
Phosphatidate cytidylyltransferase (CdsA-RA, B6IDT4); BcDNA.GH07066 (mino, Q9Y137); 1-acyl-sn-glycerol-3-phosphate acyltransferase (Agpat1, Q9VYJ4); Glycerol-3-phosphate dehydrogenase [NAD(+)], cytoplasmic (Gpdh, Q9VML0); CDP-diacylglycerol--glycerol-3-phosphate 3-phosphatidyltransferase (PL D, Q9VE36); Phosphatidylglycerophosphatase and protein-tyrosine phosphatase 1 (PTPMT1, Q9VCI6); Probable cardiolipin synthase (CMP-forming) (CLS, Q9VBN4)

## Metabolites
CDP-DG(14:0/16:1(9Z)); CDP-DG(16:1(9Z)/18:1(11Z)); CL(14:0/16:1(9Z)/16:1(9Z)/18:1(11Z)); Coenzyme A; Cytidine monophosphate; Cytidine triphosphate; Dihydroxyacetone phosphate; Glycerol 3-phosphate; Hydrogen Ion; LPA(14:0/0:0); NAD; NADH; PA(14:0/16:1(9Z)); PG(14:0/16:1(9Z)); PGP(14:0/16:1(9Z)); Palmitoleyl-CoA; Phosphate; Pyrophosphate; Tetradecanoyl-CoA; Water